Pathway: C5-Branched dibasic acid metabolism - Nostoc sp. UHCC 0926
KEGG pathway nosq00660
Organism: Nostoc sp. UHCC 0926 (Prokaryotes > Bacteria > Cyanobacteriota > Nostoc)
Genes are placed on KEGG's reference pathway by orthology. The organism may not use every step.
Only part of this genome's gene assignments is listed here.
Class: Metabolism > Carbohydrate metabolism

## Isoleucine biosynthesis, pyruvate => 2-oxobutanoate (module M00535, partly present)
1) Pyruvate => (R)-2-Methylmalate. Reaction R07399.
2) (R)-2-Methylmalate <=> 2-Methylmaleate. (R)-2-Methylmalate <=> 2-Methylmaleate + H2O (R03896, EC 4.2.1.35). Catalysed by 3-isopropylmalate/(R)-2-methylmalate dehydratase large subunit: leuC (PQG02_02450); 3-isopropylmalate/(R)-2-methylmalate dehydratase small subunit: leuD (PQG02_02445).
3) 2-Methylmaleate <=> D-erythro-3-Methylmalate. 2-Methylmaleate + H2O <=> D-erythro-3-Methylmalate (R03898, EC 4.2.1.35). Catalysed by 3-isopropylmalate/(R)-2-methylmalate dehydratase large subunit: leuC; 3-isopropylmalate/(R)-2-methylmalate dehydratase small subunit: leuD.
4) D-erythro-3-Methylmalate <=> 2-Oxobutanoate. 2-Oxobutanoate + CO2 + NADH + H+ <=> D-erythro-3-Methylmalate + NAD+ (R00994, EC 1.1.1.85). Catalysed by 3-isopropylmalate dehydrogenase: leuB (PQG02_30360).

## Further reactions
Pyruvate => (S)-2-Acetolactate. (S)-2-Acetolactate + CO2 <=> 2 Pyruvate (R00226, EC 2.2.1.6). Catalysed by acetolactate synthase I/II/III large subunit: PQG02_19205; acetolactate synthase I/III small subunit: ilvN (PQG02_27020).
(S)-2-Acetolactate => (R)-Acetoin. (S)-2-Acetolactate <=> (R)-Acetoin + CO2 (R02948, EC 4.1.1.5). Catalysed by acetolactate decarboxylase: budA (PQG02_18070).
Itaconate <=> Itaconyl-CoA. ATP + Itaconate + CoA <=> ADP + Orthophosphate + Itaconyl-CoA (R02404, EC 6.2.1.5). Catalysed by succinyl-CoA synthetase alpha subunit: PQG02_12945.
